Organism: Mus musculus
Category: Metabolic

## Description
A triglyceride (TG, triacylglycerol, TAG, or triacylglyceride) is an ester derived from glycerol and three fatty acids. Triglycerides are the main constituents of body fat in humans and other animals, as well as vegetable fat. They are also present in the blood to enable the bidirectional transference of adipose fat and blood glucose from the liver, and are a major component of human skin oils (Wikipedia). De novo biosynthesis of triglycerides is also known as the phosphatidic acid pathway, and it is mainly associated with the liver and adipose tissue. All membrane-localized enzymes are coloured dark green in the image. First, dihydroxyacetone phosphate (or glycerone phosphate) from glycolysis is used by the cytosolic enzyme glycerol-3-phosphate dehydrogenase [NAD(+)] to synthesize sn-glycerol 3-phosphate. Second, the mitochondrial outer membrane enzyme glycerol-3-phosphate acyltransferase esterifies an acyl-group to the sn-1 position of sn-glycerol 3-phosphate to form 1-acyl-sn-glycerol 3-phosphate (lysophosphatidic acid or LPA). The next three steps are localized to the endoplasmic reticulum membrane. The enzyme 1-acyl-sn-glycerol-3-phosphate acyltransferase converts LPA into phosphatidic acid (1,2-diacyl-sn-glycerol 3-phosphate) by esterifying an acyl-group to the sn-2 position of the glycerol backbone. Next, magnesium-dependent phosphatidate phosphatase catalyzes the conversion of phosphatidic acid into diacylglycerol. Last, the enzyme diacylglycerol O-acyltransferase synthesizes triacylglycerol from diacylglycerol and a fatty acyl-CoA.

## Reactions and transport
1. NADH + Dihydroxyacetone phosphate + Hydrogen Ion => NAD + Glycerol 3-phosphate; enzyme: Glycerol-3-phosphate dehydrogenase [NAD(+)], cytoplasmic (Gpd1)
2. Eicosadienoyl-CoA + Glycerol 3-phosphate => Coenzyme A + LPA(20:2(11Z,14Z)/0:0); enzyme: Glycerol-3-phosphate acyltransferase 1, mitochondrial (Gpam)
3. Transport: LPA(20:2(11Z,14Z)/0:0) [Mitochondrial Outer Membrane] => LPA(20:2(11Z,14Z)/0:0) [Endoplasmic Reticulum Membrane]
4. Tetracosanoyl-CoA + LPA(20:2(11Z,14Z)/0:0) => Coenzyme A + PA(20:2(11Z,14Z)/24:0); enzyme: 1-acyl-sn-glycerol-3-phosphate acyltransferase beta (Agpat2)
5. Water + PA(20:2(11Z,14Z)/24:0) => DG(20:2(11Z,14Z)/24:0/0:0) + Phosphate; enzyme: Phosphatidate phosphatase LPIN1 (Lpin1)
6. Nervonoyl-CoA + DG(20:2(11Z,14Z)/24:0/0:0) => Coenzyme A + TG(20:2(11Z,14Z)/24:0/24:1(15Z)); enzyme: Diacylglycerol O-acyltransferase 1 (Dgat1)

## Linked pathways
Glycolysis via Dihydroxyacetone phosphate

## Proteins
Diacylglycerol O-acyltransferase 1 (Dgat1, Q9Z2A7); Glycerol-3-phosphate acyltransferase 1, mitochondrial (Gpam, Q61586); Phosphatidate phosphatase LPIN1 (Lpin1, Q91ZP3); 1-acyl-sn-glycerol-3-phosphate acyltransferase beta (Agpat2, Q8K3K7); Glycerol-3-phosphate dehydrogenase [NAD(+)], cytoplasmic (Gpd1, P13707)

## Metabolites
Coenzyme A; DG(20:2(11Z,14Z)/24:0/0:0); Dihydroxyacetone phosphate; Eicosadienoyl-CoA; Glycerol 3-phosphate; Hydrogen Ion; LPA(20:2(11Z,14Z)/0:0); NAD; NADH; Nervonoyl-CoA; PA(20:2(11Z,14Z)/24:0); Phosphate; TG(20:2(11Z,14Z)/24:0/24:1(15Z)); Tetracosanoyl-CoA; Water

## References
PMID 8944226

Pathway: De Novo Triacylglycerol Biosynthesis TG(20:2(11Z,14Z)/24:0/24:1(15Z)) (SMP0067842, PW068852)